beta-Alanine metabolism in Pseudoxanthomonas spadix BD-a59
Subsystem of KBase model GCF_000233915.3, a genome-scale metabolic model of Pseudoxanthomonas spadix BD-a59. It holds 6 reactions and 11 genes.
The model file names no subsystems; reactions are grouped by the subsystem or pathway that their identifiers have in BiGG, VMH, KEGG or MetaCyc, so a group may be only a fragment of its pathway.

1. 3-Oxopropanoate:NAD+ oxidoreductase (decarboxylating, CoA-acetylating), EC 1.2.1.18, 1.2.1.27
   NAD + CoA + 3-Oxopropanoate ⇌ NADH + CO2 + Acetyl-CoA  (cytosol)
   Genes: DSC_RS03505
   KEGG R00705

2. L-Alanine:3-oxopropanoate aminotransferase, EC 2.6.1.18
   L-Alanine + 3-Oxopropanoate ⇌ Pyruvate + beta-Alanine  (cytosol)
   Genes: DSC_RS06580 and DSC_RS06380
   KEGG R00907

3. 3-aminopropanal:NAD+ oxidoreductase, EC 1.2.1.-, 1.2.1.19, 1.2.1.3
   NADH + 2 H+ + beta-Alanine ⇌ H2O + NAD + 3-Aminopropanal  (cytosol)
   Genes: DSC_RS07825 and DSC_RS00635 and DSC_RS06390
   KEGG R00904

4. (R)-Pantoate:beta-alanine ligase (AMP-forming), EC 6.3.2.1
   ATP + beta-Alanine + Pantoate → PPi + AMP + 2 H+ + PAN  (cytosol)
   Genes: DSC_RS05770
   KEGG R02473

5. 3-Hydroxypropionyl-CoA hydro-lyase, EC 4.2.1.116, 4.2.1.17
   3-Hydroxypropanoyl-CoA ⇌ H2O + Acrylyl-CoA  (cytosol)
   Genes: DSC_RS09730 and DSC_RS09170 and DSC_RS10445
   KEGG R03045

6. L-aspartate 1-carboxy-lyase (beta-alanine-forming), EC 4.1.1.11, 4.1.1.15
   L-Aspartate + H+ → CO2 + beta-Alanine  (cytosol)
   Genes: DSC_RS05775
   KEGG R00489

Genes: DSC_RS03505, DSC_RS06580, DSC_RS06380, DSC_RS09730, DSC_RS09170, DSC_RS10445, DSC_RS05775, DSC_RS07825, DSC_RS00635, DSC_RS06390, DSC_RS05770